One subsystem of Path2Models BMID000000141801, a genome-scale metabolic model of Bordetella avium (strain 197N): 4 reactions and 9 genes.
The model assigns no subsystems; reactions are grouped by the KEGG pathway of their KEGG reaction, so a group may be only a fragment of its pathway. Arrows are two-way because the pipeline did not curate directions.

1. dTDP-6-deoxy-L-talose:NADP+ 4-oxidoreductase, EC 1.1.1.133, 1.1.1.134
   H(+) + dTDP-4-dehydro-6-deoxy-L-mannose(2-) + NADPH <=> NADP(+) + dTDP-6-deoxy-beta-L-mannose  (intracellular)
   Genes: BAV0123 or MetaCyc_GCKI_127_MONOMER

2. dTDP-4-dehydro-6-deoxy-D-glucose 3,5-epimerase, EC 5.1.3.13
   dTDP-4-dehydro-6-deoxy-L-mannose(2-) <=> dTDP-4-dehydro-6-deoxy-alpha-D-glucose  (intracellular)
   Genes: BAV0124 or MetaCyc_GCKI_128_MONOMER

3. dTDPglucose 4,6-hydro-lyase, EC 4.2.1.46
   H2O + dTDP-4-dehydro-6-deoxy-alpha-D-glucose <=> dTDP-alpha-D-glucose  (intracellular)
   Genes: BAV1243 or BAV1250 or MetaCyc_GCKI_1264_MONOMER

4. dTTP:alpha-D-glucose-1-phosphate thymidylyltransferase, EC 2.7.7.24, 2.7.7.33
   H(+) + diphosphate(3-) + dTDP-alpha-D-glucose <=> H(+) + dTTP(3-) + alpha-D-glucose 1-phosphate(2-)  (intracellular)
   Genes: BAV1244 or MetaCyc_GCKI_1265_MONOMER

Genes: BAV0123, MetaCyc_GCKI_127_MONOMER, BAV0124, MetaCyc_GCKI_128_MONOMER, BAV1243, BAV1250, MetaCyc_GCKI_1264_MONOMER, BAV1244, MetaCyc_GCKI_1265_MONOMER

Subsystem: Polyketide sugar unit biosynthesis